One subsystem of SRR9220047.asm1 (Gibbons-Lab/2021_microbiome_course_data), a genome-scale metabolic model of an organism or community that the file does not name: 15 reactions and 10 genes.
The model file names no subsystems; reactions are grouped by the subsystem or pathway that their identifiers have in BiGG, VMH, KEGG or MetaCyc, so a group may be only a fragment of its pathway.

- DGDP + H+ + Phosphoenolpyruvate → DGTP + Pyruvate in the cytosol. DGTP:pyruvate 2-O-phosphotransferase, cytosol (EC 2.7.1.40), encoded by k141_58_1.
- ATP + Reduced FMN → DATP + FMN C17H19N4O9P + H2O in the cytosol. ANTDR, encoded by k141_178_2.
- ADP + ATP + 4 H+ → P1,P3-Bis(5-adenosyl) triphosphate + Diphosphate in the cytosol. AP3S, encoded by k141_183_1.
- H2O + P1,P3-Bis(5-adenosyl) triphosphate → ADP + AMP + 5 H+ in the cytosol. TPHAP, no gene assigned.
- Allantoate + H2O ⇌ (-)-Ureidoglycolate + Urea in the cytosol. ATAH_1, encoded by k141_153_26.
- ATP + Deoxyadenosine → ADP + DAMP + H+ in the cytosol. Deoxyadenosine kinase (EC 2.7.1.145, 2.7.1.74, 2.7.1.76), encoded by k141_55_23.
- ATP + Deoxyguanosine → ADP + DGMP + H+ in the cytosol. Deoxyguanosine kinase (EC 2.7.1.113, 2.7.1.145, 2.7.1.74), encoded by k141_124_17 or k141_55_23.
- ATP + GTP + 6 H+ → AMP + PppGpp in the cytosol. GDPDPKE, encoded by k141_116_38 or k141_127_16.
- H2O + PppGpp → 8 H+ + Phosphate + Guanosine 3',5'-bis(diphosphate) in the cytosol. GDTPR, encoded by k141_116_38.
- H2O + PppGpp → GTP + 7 H+ + Diphosphate in the cytosol. PPGPPDPE, encoded by k141_127_16.
- Guanosine + H2O → Guanine + D-Ribose in the cytosol. Ribosylpyrimidine nucleosidase (EC 3.2.2.1, 3.2.2.8), encoded by k141_20_15.
- ATP + IDP ⇌ ADP + ITP in the cytosol. Nucleoside diphosphate kinase  ATPIDP (EC 2.7.4.6), encoded by k141_22_37.
- 2-Deoxy-D-ribose 1-phosphate + 2 H+ ⇌ 2-deoxy-alpha-D-ribose 1-phosphate in the cytosol. R1PI, no gene assigned.
- Reduced FMN + GTP → DGTP + FMN C17H19N4O9P + H2O in the cytosol. RNTR2_2, encoded by k141_178_2.
- DADP + H+ + Phosphoenolpyruvate → DATP + Pyruvate in the cytosol. DATP:pyruvate O2-phosphotransferase Purine metabolism EC:2.7.1.40, encoded by k141_58_1.

Genes: k141_58_1, k141_178_2, k141_183_1, k141_153_26, k141_55_23, k141_124_17, k141_116_38, k141_127_16, k141_20_15, k141_22_37

Subsystem: Purine metabolism